EMBL GEMs Neisseria shayeganii 871: Anaplerotic Reactions
Organism: Neisseria shayeganii 871
6 reactions and 7 genes.
The model file names no subsystems; reactions are grouped by the subsystem or pathway that their identifiers have in BiGG, VMH, KEGG or MetaCyc, so a group may be only a fragment of its pathway.

1. Isocitrate lyase, EC 4.1.3.1
   Isocitrate -> Glyoxylate + Succinate  (cytosol)
   Genes: WP_009118764.1

2. Malate synthase, EC 2.3.3.9
   Acetyl-CoA + Glyoxylate + H2O -> CoA + H+ + L-Malate  (cytosol)
   Genes: WP_009119760.1

3. Malic enzyme (NADP), EC 1.1.1.40
   L-Malate + NADP+ -> CO2 + NADPH + Pyruvate  (cytosol)
   Genes: WP_009117927.1

4. Inorganic diphosphatase, EC 3.6.1.1
   H2O + Diphosphate -> H+ + 2 Phosphate  (cytosol)
   Genes: WP_009118088.1 or WP_009119982.1 or WP_009120192.1

5. Inorganic triphosphatase, EC 3.6.1.25
   H2O + Inorganic triphosphate -> H+ + Phosphate + Diphosphate  (cytosol)
   Genes: WP_009118088.1 or WP_009119982.1

6. Phosphoenolpyruvate carboxylase, EC 4.1.1.31
   CO2 + H2O + Phosphoenolpyruvate -> H+ + Oxaloacetate + Phosphate  (cytosol)
   Genes: WP_009120061.1